# Cardiolipin Biosynthesis CL(a-13:0/15:0/17:0/20:0) (SMP0232022)

Organism: Homo sapiens
Category: Metabolite Pathway / Metabolic

## Summary
Cardiolipin (CL) is an important component of the inner mitochondrial membrane where it constitutes about 20% of the total lipid composition. It is essential for the optimal function of numerous enzymes that are involved in mitochondrial energy metabolism (Wikipedia). Cardiolipin biosynthesis occurs mainly in the mitochondria, but there also exists an alternative synthesis route for CDP-diacylglycerol that takes place in the endoplasmic reticulum. This second route may supplement this pathway. All membrane-localized enzymes are coloured dark green in the image. First, dihydroxyacetone phosphate (or glycerone phosphate) from glycolysis is used by the cytosolic enzyme glycerol-3-phosphate dehydrogenase [NAD(+)] to synthesize sn-glycerol 3-phosphate. Second, the mitochondrial outer membrane enzyme glycerol-3-phosphate acyltransferase esterifies an acyl-group to the sn-1 position of sn-glycerol 3-phosphate to form 1-acyl-sn-glycerol 3-phosphate (lysophosphatidic acid or LPA). Third, the enzyme 1-acyl-sn-glycerol-3-phosphate acyltransferase converts LPA into phosphatidic acid (PA or 1,2-diacyl-sn-glycerol 3-phosphate) by esterifying an acyl-group to the sn-2 position of the glycerol backbone. PA is then transferred to the inner mitochondrial membrane to continue cardiolipin synthesis. Fourth, magnesium-dependent phosphatidate cytidylyltransferase catalyzes the conversion of PA into CDP-diacylglycerol. Fifth, CDP-diacylglycerol--glycerol-3-phosphate 3-phosphatidyltransferase synthesizes phosphatidylglycerophosphate (PGP). Sixth, phosphatidylglycerophosphatase and protein-tyrosine phosphatase dephosphorylates PGP to form phosphatidylglycerol (PG). Last, cardiolipin synthase catalyzes the synthesis of cardiolipin by transferring a phosphatidyl group from a second CDP-diacylglycerol to PG. It requires a divalent metal cation cofactor.

## Proteins
Glycerol-3-phosphate dehydrogenase [NAD(+)], cytoplasmic (GPD1, P21695); 1-Acyl-sn-glycerol-3-phosphate acyltransferase epsilon (AGPAT5, Q9NUQ2); Phosphatidate cytidylyltransferase 2 (CDS2, O95674); CDP-diacylglycerol--glycerol-3-phosphate 3-phosphatidyltransferase, mitochondrial (PGS1, Q32NB8); Phosphatidylglycerophosphatase and protein-tyrosine phosphatase 1 (PTPMT1, Q8WUK0); Cardiolipin synthase (CRLS1, Q9UJA2); Glycerol-3-phosphate acyltransferase

## Genes in the diagram
GPAM

## Metabolites
Anteisotridecanoyl-CoA; Coenzyme A; Cytidine monophosphate; Cytidine triphosphate; Dihydroxyacetone phosphate; Glycerol 3-phosphate; Hydrogen Ion; LysoPA(a-13:0/0:0); NAD; NADH; Pentadecanoyl-CoA; PG(16:0/16:0); Phosphate; Pyrophosphate; Water

## Reactions among these elements
1. Dihydroxyacetone phosphate + NADH => Glycerol 3-phosphate + NAD; enzyme: Glycerol-3-phosphate dehydrogenase [NAD(+)], cytoplasmic (GPD1)
2. Anteisotridecanoyl-CoA + Glycerol 3-phosphate => Coenzyme A + LysoPA(a-13:0/0:0); enzyme: Glycerol-3-phosphate acyltransferase (GPAM)

## References
PMID 16678169, PMID 21173190, PMID 22409430, PMID 16460752, PMID 24549054, PMID 7772607, PMID 14702039, PMID 17974005